output_orthofinder_from_HS (PaulineGHG/aucomana): oleate beta-oxidation
Organism: an organism or community that the file does not name
30 reactions and 10 genes.

1. fatty oxidation complex, alpha subunit FadJ
   (S)-3-hydroxybutanoyl-CoA + NAD+ <-> acetoacetyl-CoA + NADH + H+  (cytosol)
   Genes: (EC042_4224) or (EC042_2581)

2. acetyl-CoA acetyltransferase
   2 acetyl-CoA <-> CoA + acetoacetyl-CoA  (cytosol)
   Genes: (EC042_3042) or (EC042_4223) or (EC042_2465) or (EC042_2582)

3. enoyl-CoA hydratase
   (2E)-hexenoyl-CoA + H2O -> (S)-3-hydroxyhexanoyl-CoA  (cytosol)
   Genes: (EC042_4224) or (EC042_2581)

4. fatty oxidation complex, alpha subunit FadJ
   (S)-3-hydroxyhexanoyl-CoA + NAD+ <-> 3-oxohexanoyl-CoA + NADH + H+  (cytosol)
   Genes: (EC042_4224) or (EC042_2581)

5. acetyl-CoA acetyltransferase
   butanoyl-CoA + acetyl-CoA <-> 3-oxohexanoyl-CoA + CoA  (cytosol)
   Genes: (EC042_3042) or (EC042_4223) or (EC042_2465) or (EC042_2582)

6. enoyl-CoA hydratase
   (2E)-dec-2-enoyl-CoA + H2O -> (S)-3-hydroxydecanoyl-CoA  (cytosol)
   Genes: (EC042_4224) or (EC042_2581)

7. fatty oxidation complex, alpha subunit FadJ
   (S)-3-hydroxydecanoyl-CoA + NAD+ -> 3-oxodecanoyl-CoA + NADH + H+  (cytosol)
   Genes: (EC042_4224) or (EC042_2581)

8. acetyl-CoA C-acyltransferase FadA
   3-oxodecanoyl-CoA + CoA -> octanoyl-CoA + acetyl-CoA  (cytosol)
   Genes: (EC042_4223) or (EC042_2582)

9. enoyl-CoA hydratase
   (2E)-oct-2-enoyl-CoA + H2O -> (S)-3-hydroxyoctanoyl-CoA  (cytosol)
   Genes: (EC042_4224) or (EC042_2581)

10. fatty oxidation complex, alpha subunit FadJ
   (S)-3-hydroxyoctanoyl-CoA + NAD+ -> 3-oxooctanoyl-CoA + NADH + H+  (cytosol)
   Genes: (EC042_4224) or (EC042_2581)

11. hexanoyl-CoA C-acyltransferase
   CoA + 3-oxooctanoyl-CoA -> hexanoyl-CoA + acetyl-CoA  (cytosol)
   Genes: (EC042_4223) or (EC042_2582)

12. long-chain-fatty-acid--CoA ligase
   oleate + CoA + ATP -> oleoyl-CoA + AMP + diphosphate  (cytosol)
   Genes: EC042_1970

13. acyl-CoA dehydrogenase
   oleoyl-CoA + an oxidized electron-transfer flavoprotein + H+ -> (2E,9Z)-octadecenoyl-CoA + a reduced electron-transfer flavoprotein  (cytosol)
   Genes: EC042_1862

14. enoyl-CoA hydratase
   (2E,9Z)-octadecenoyl-CoA + H2O -> (S)-3-hydroxy-(9Z)-octadecenoyl-CoA  (cytosol)
   Genes: (EC042_4224) or (EC042_2581)

15. fatty oxidation complex, alpha subunit FadJ
   NAD+ + (S)-3-hydroxy-(9Z)-octadecenoyl-CoA -> NADH + H+ + 3-oxo-(9Z)-octadecenoyl-CoA  (cytosol)
   Genes: (EC042_4224) or (EC042_2581)

16. acetyl-CoA C-acyltransferase FadA
   3-oxo-(9Z)-octadecenoyl-CoA + CoA -> (7Z)-hexadecenoyl-CoA + acetyl-CoA  (cytosol)
   Genes: (EC042_4223) or (EC042_2582)

17. acyl-CoA dehydrogenase
   (7Z)-hexadecenoyl-CoA + an oxidized electron-transfer flavoprotein + H+ -> (2E,7Z)-hexadecenoyl-CoA + a reduced electron-transfer flavoprotein  (cytosol)
   Genes: EC042_1862

18. enoyl-CoA hydratase
   (2E,7Z)-hexadecenoyl-CoA + H2O -> (S)-3-hydroxy-(7Z)-hexadecenoyl-CoA  (cytosol)
   Genes: (EC042_4224) or (EC042_2581)

19. fatty oxidation complex, alpha subunit FadJ
   (S)-3-hydroxy-(7Z)-hexadecenoyl-CoA + NAD+ -> 3-oxo-(7Z)-hexadecenoyl-CoA + NADH + H+  (cytosol)
   Genes: (EC042_4224) or (EC042_2581)

20. acetyl-CoA C-acyltransferase FadA
   3-oxo-(7Z)-hexadecenoyl-CoA + CoA -> (5Z)-tetradecenoyl-CoA + acetyl-CoA  (cytosol)
   Genes: (EC042_4223) or (EC042_2582)

21. acyl-CoA dehydrogenase
   (5Z)-tetradecenoyl-CoA + an oxidized electron-transfer flavoprotein + H+ -> (2E,5Z)-tetradecenoyl-CoA + a reduced electron-transfer flavoprotein  (cytosol)
   Genes: EC042_1862

22. fatty oxidation complex, alpha subunit FadB
   (2E,5Z)-tetradecenoyl-CoA <-> (3E,5Z)-tetradeca-3,5-dienoyl-CoA  (cytosol)
   Genes: EC042_4224

23. acyl-CoA thioesterase II
   (3E,5Z)-tetradeca-3,5-dienoyl-CoA + H2O -> H+ + (3E,5Z)-tetradecadienoate + CoA  (cytosol)
   Genes: (EC042_0490) or (EC042_1307)

24. enoyl-CoA hydratase
   (2E,5Z)-tetradecenoyl-CoA + H2O -> (S)-3-hydroxy-(5Z)-tetradecenoyl-CoA  (cytosol)
   Genes: (EC042_4224) or (EC042_2581)

25. fatty oxidation complex, alpha subunit FadJ
   (S)-3-hydroxy-(5Z)-tetradecenoyl-CoA + NAD+ -> 3-oxo-(5Z)-tetradecenoyl-CoA + NADH + H+  (cytosol)
   Genes: (EC042_4224) or (EC042_2581)

26. acetyl-CoA C-acyltransferase FadA
   3-oxo-(5Z)-tetradecenoyl-CoA + CoA -> (3Z)-dodec-3-enoyl-CoA + acetyl-CoA  (cytosol)
   Genes: (EC042_4223) or (EC042_2582)

27. fatty oxidation complex, alpha subunit FadB
   (3Z)-dodec-3-enoyl-CoA <-> (2E)-dodec-2-enoyl-CoA  (cytosol)
   Genes: EC042_4224

28. enoyl-CoA hydratase
   (2E)-dodec-2-enoyl-CoA + H2O -> (S)-3-hydroxydodecanoyl-CoA  (cytosol)
   Genes: (EC042_4224) or (EC042_2581)

29. fatty oxidation complex, alpha subunit FadJ
   (S)-3-hydroxydodecanoyl-CoA + NAD+ -> 3-oxododecanoyl-CoA + NADH + H+  (cytosol)
   Genes: (EC042_4224) or (EC042_2581)

30. decanoyl-CoA C-acyltransferase
   3-oxododecanoyl-CoA + CoA -> decanoyl-CoA + acetyl-CoA  (cytosol)
   Genes: (EC042_4223) or (EC042_2582)

Genes: EC042_3042, EC042_4223, EC042_2465, EC042_2582, EC042_4224, EC042_2581, EC042_1862, EC042_1970, EC042_0490, EC042_1307